A KEGG organism pathway
Organism: Curtobacterium citreum (Prokaryotes > Bacteria > Actinomycetota > Curtobacterium) (part 2 of 2)
Genes are placed on KEGG's reference pathway by orthology. The organism may not use every step.

Further reactions:
- 3-Phospho-D-glycerate <=> 3-Phosphonooxypyruvate. 3-Phospho-D-glycerate + NAD+ <=> 3-Phosphonooxypyruvate + NADH + H+ (R01513, EC 1.1.1.95). Catalysed by D-3-phosphoglycerate dehydrogenase / 2-oxoglutarate reductase: serA (QPK07_10420).
- D-Fructose 6-phosphate <=> D-Erythrose 4-phosphate. D-Fructose 6-phosphate + Orthophosphate <=> Acetyl phosphate + D-Erythrose 4-phosphate + H2O (R00761, EC 4.1.2.22). Catalysed by xylulose-5-phosphate/fructose-6-phosphate phosphoketolase: QPK07_01710.
- D-Fructose 6-phosphate <=> D-Fructose 1,6-bisphosphate. Diphosphate + D-Fructose 6-phosphate <=> Orthophosphate + D-Fructose 1,6-bisphosphate (R00764, EC 2.7.1.90). Catalysed by ATP-dependent phosphofructokinase / diphosphate-dependent phosphofructokinase: QPK07_00475.
- D-Ribose 5-phosphate <=> 5-Phospho-alpha-D-ribose 1-diphosphate. ATP + D-Ribose 5-phosphate <=> AMP + 5-Phospho-alpha-D-ribose 1-diphosphate (R01049, EC 2.7.6.1). Catalysed by ribose-phosphate pyrophosphokinase: QPK07_03770, QPK07_15215.
- L-Serine <=> O-Acetyl-L-serine. L-Serine + Acetyl-CoA <=> O-Acetyl-L-serine + CoA (R00586, EC 2.3.1.30). Catalysed by serine O-acetyltransferase: QPK07_12025.
- Hydrogen sulfide + O-Acetyl-L-serine <=> Acetate + L-Cysteine. O-Acetyl-L-serine + Hydrogen sulfide <=> L-Cysteine + Acetate (R00897, EC 2.5.1.47). Catalysed by cysteine synthase: cysK (QPK07_12030).
- L-Serine <=> 5,10-Methylenetetrahydromethanopterin. L-Serine + 5,6,7,8-Tetrahydromethanopterin <=> 5,10-Methylenetetrahydromethanopterin + Glycine + H2O (R09099, EC 2.1.2.1). Catalysed by glycine hydroxymethyltransferase: glyA.
- 2-Phospho-D-glycerate <=> 3-Phospho-D-glycerate (R01518, EC 5.4.2.11). Catalysed by 2,3-bisphosphoglycerate-dependent phosphoglycerate mutase: QPK07_14795, QPK07_16645.
- alpha-D-Glucose 6-phosphate <=> beta-D-Fructose 6-phosphate (R02740, EC 5.3.1.9). Catalysed by glucose-6-phosphate isomerase: pgi.
- 3-Fumarylpyruvate <=> Fumarate + Pyruvate. 3-Fumarylpyruvate + H2O <=> Fumarate + Pyruvate (R01085, EC 3.7.1.20). Catalysed by fumarylpyruvate hydrolase: QPK07_01690.
- 2,3-Dihydroxytoluene <=> 2-Hydroxy-6-keto-2,4-heptadienoate. 2,3-Dihydroxytoluene + Oxygen <=> 2-Hydroxy-6-keto-2,4-heptadienoate (R04089, EC 1.13.11.2). Catalysed by catechol 2,3-dioxygenase: QPK07_02925.
- Formaldehyde <=> Formate. Formaldehyde + NAD+ + H2O <=> Formate + NADH + H+ (R00604, EC 1.2.1.46). Catalysed by glutathione-independent formaldehyde dehydrogenase: fdhA (QPK07_13280).
- D-Gluconic acid <=> 6-Phospho-D-gluconate. ATP + D-Gluconic acid <=> ADP + 6-Phospho-D-gluconate (R01737, EC 2.7.1.12). Catalysed by gluconokinase: QPK07_03795, QPK07_09725.
- L-Aspartate 4-semialdehyde <=> (2S,4S)-4-Hydroxy-2,3,4,5-tetrahydrodipicolinate. L-Aspartate 4-semialdehyde + Pyruvate <=> (2S,4S)-4-Hydroxy-2,3,4,5-tetrahydrodipicolinate + H2O (R10147, EC 4.3.3.7). Catalysed by 4-hydroxy-tetrahydrodipicolinate synthase: dapA (QPK07_05605).
- L-2,4-Diaminobutanoate <=> 1,3-Diaminopropane. L-2,4-Diaminobutanoate <=> 1,3-Diaminopropane + CO2 (R07650, EC 4.1.1.86). Catalysed by L-2,4-diaminobutyrate decarboxylase: QPK07_10275.
- 3-Oxopimeloyl-CoA <=> Glutaryl-CoA. 3-Oxopimeloyl-CoA + CoA <=> Glutaryl-CoA + Acetyl-CoA (R05586, EC 2.3.1.16). Catalysed by acetyl-CoA acyltransferase: QPK07_07610.
- Urate <=> 5-Hydroxyisourate. Urate + Oxygen + H2O <=> 5-Hydroxyisourate + Hydrogen peroxide (R02106, EC 1.7.3.3). Catalysed by urate oxidase: pucL (QPK07_12580).
- 5-Hydroxyisourate <=> 5-Hydroxy-2-oxo-4-ureido-2,5-dihydro-1H-imidazole-5-carboxylate. 5-Hydroxyisourate + H2O <=> 5-Hydroxy-2-oxo-4-ureido-2,5-dihydro-1H-imidazole-5-carboxylate (R06601, EC 3.5.2.17). Catalysed by 5-hydroxyisourate hydrolase: uraH (QPK07_16375).
- (S)-Allantoin <=> Allantoate. (S)-Allantoin + H2O <=> Allantoate (R02425, EC 3.5.2.5). Catalysed by allantoinase: allB (QPK07_12065).
- Ammonia <=> L-Glutamine. ATP + L-Glutamate + Ammonia <=> ADP + Orthophosphate + L-Glutamine (R00253, EC 6.3.1.2). Catalysed by glutamine synthetase: QPK07_07460, glnA (QPK07_07485).
- Allantoate <=> (S)-Ureidoglycine. Allantoate + H2O <=> (S)-Ureidoglycine + Ammonia + CO2 (R02423, EC 3.5.3.9). Catalysed by allantoate deiminase: QPK07_12055.
- (S)-Allantoin <=> (R)(-)-Allantoin (R03925, EC 5.1.99.3). Catalysed by allantoin racemase: QPK07_12070.
- 1,3,7-Trimethyluric acid <=> 3,6,8-Trimethylallantoin. 1,3,7-Trimethyluric acid + Oxygen + 2 H2O <=> 3,6,8-Trimethylallantoin + CO2 + Hydrogen peroxide (R07981, EC 1.7.3.3). Catalysed by urate oxidase: pucL.
- Acrylic acid <=> Acrylamide. Acrylic acid + Ammonia <=> Acrylamide + H2O (R05551, EC 3.5.1.4). Catalysed by amidase: QPK07_03405, QPK07_04280, QPK07_07990, QPK07_08655, QPK07_09680.
- O-Succinyl-L-homoserine + Hydrogen sulfide <=> L-Homocysteine + Succinate (R01288, EC 2.5.1.48). Catalysed by cystathionine gamma-synthase: QPK07_11280.
- Thiosulfate <=> Sulfite. Thiosulfate + Cyanide ion <=> Sulfite + Thiocyanate (R01931, EC 2.8.1.1). Catalysed by thiosulfate/3-mercaptopyruvate sulfurtransferase: QPK07_07655, QPK07_13140.
- D-Glucose 1-phosphate <=> UDP-glucose. UTP + D-Glucose 1-phosphate <=> Diphosphate + UDP-glucose (R00289, EC 2.7.7.9). Catalysed by UTP--glucose-1-phosphate uridylyltransferase: galU (QPK07_14395).
- UDP-glucose <=> UDP-glucuronate. UDP-glucose + H2O + 2 NAD+ <=> UDP-glucuronate + 2 NADH + 2 H+ (R00286, EC 1.1.1.22). Catalysed by UDPglucose 6-dehydrogenase: QPK07_07480, QPK07_10815.
- O-Phospho-L-serine <=> L-Serine. O-Phospho-L-serine + H2O <=> L-Serine + Orthophosphate (R00582, EC 3.1.3.3). Catalysed by phosphoserine phosphatase: serB (QPK07_08775).
- D-Fructose 1-phosphate <=> Glycerone phosphate. D-Fructose 1-phosphate <=> Glycerone phosphate + D-Glyceraldehyde (R02568, EC 4.1.2.13). Catalysed by fructose-bisphosphate aldolase, class II: fbaA, QPK07_13300, QPK07_16190.
- D-Glucose 1-phosphate <=> alpha-D-Glucose. D-Glucose 1-phosphate + H2O <=> alpha-D-Glucose + Orthophosphate (R00947, EC 3.1.3.10). Catalysed by glucose-1-phosphatase: QPK07_09525.
- alpha-D-Glucose <=> beta-D-Glucose (R01602, EC 5.1.3.3). Catalysed by aldose 1-epimerase: QPK07_05355, QPK07_14965.
- beta-D-Glucose <=> D-Glucono-1,5-lactone. beta-D-Glucose + NAD+ <=> D-Glucono-1,5-lactone + NADH + H+ (R01520, EC 1.1.1.47). Catalysed by glucose 1-dehydrogenase: QPK07_13875.
- D-Glucono-1,5-lactone <=> D-Gluconic acid. D-Glucono-1,5-lactone + H2O <=> D-Gluconic acid (R01519, EC 3.1.1.17). Catalysed by gluconolactonase: QPK07_01390.
- beta-D-Glucose <=> D-Glucono-1,5-lactone. beta-D-Glucose + NADP+ <=> D-Glucono-1,5-lactone + NADPH + H+ (R01521, EC 1.1.1.47). Catalysed by glucose 1-dehydrogenase: QPK07_13875.
- beta-D-Glucose <=> beta-D-Glucose 6-phosphate. ATP + beta-D-Glucose <=> ADP + beta-D-Glucose 6-phosphate (R01600, EC 2.7.1.2). Catalysed by glucokinase: QPK07_08405; glucokinase: QPK07_03050, QPK07_06565, QPK07_16175.
- beta-D-Glucose <=> beta-D-Glucose 6-phosphate. Polyphosphate + beta-D-Glucose <=> Polyphosphate + beta-D-Glucose 6-phosphate (R02187, EC 2.7.1.63). Catalysed by polyphosphate glucokinase: QPK07_07445.
- alpha-D-Glucose <=> alpha-D-Glucose 6-phosphate. ATP + alpha-D-Glucose <=> ADP + alpha-D-Glucose 6-phosphate (R01786, EC 2.7.1.2). Catalysed by glucokinase: QPK07_08405; glucokinase: QPK07_03050, QPK07_06565, QPK07_16175.
- alpha-D-Glucose <=> alpha-D-Glucose 6-phosphate. Polyphosphate + alpha-D-Glucose <=> Polyphosphate + alpha-D-Glucose 6-phosphate (R02189, EC 2.7.1.63). Catalysed by polyphosphate glucokinase: QPK07_07445.
- D-Glucose 1-phosphate <=> alpha-D-Glucose 6-phosphate (R00959, EC 5.4.2.2). Catalysed by phosphoglucomutase: pgm (QPK07_03285).
- myo-Inositol <=> 2,4,6/3,5-Pentahydroxycyclohexanone. myo-Inositol + NAD+ <=> 2,4,6/3,5-Pentahydroxycyclohexanone + NADH + H+ (R01183, EC 1.1.1.18). Catalysed by myo-inositol 2-dehydrogenase / D-chiro-inositol 1-dehydrogenase: QPK07_04150.
- 2,4,6/3,5-Pentahydroxycyclohexanone <=> 3D-3,5/4-Trihydroxycyclohexane-1,2-dione. 2,4,6/3,5-Pentahydroxycyclohexanone <=> 3D-3,5/4-Trihydroxycyclohexane-1,2-dione + H2O (R02782, EC 4.2.1.44). Catalysed by inosose dehydratase: QPK07_04145.
- 3D-3,5/4-Trihydroxycyclohexane-1,2-dione <=> 5-Deoxy-D-glucuronate. 3D-3,5/4-Trihydroxycyclohexane-1,2-dione + H2O <=> 5-Deoxy-D-glucuronate (R08603, EC 3.7.1.22). Catalysed by 3D-(3,5/4)-trihydroxycyclohexane-1,2-dione acylhydrolase (decyclizing): iolD (QPK07_04140).
- 5-Deoxy-D-glucuronate <=> 2-Deoxy-5-keto-D-gluconic acid (R08503, EC 5.3.1.30). Catalysed by 5-deoxy-glucuronate isomerase: iolB (QPK07_04135).
- 2-Deoxy-5-keto-D-gluconic acid <=> 2-Deoxy-5-keto-D-gluconic acid 6-phosphate. 2-Deoxy-5-keto-D-gluconic acid + ATP <=> 2-Deoxy-5-keto-D-gluconic acid 6-phosphate + ADP (R05661, EC 2.7.1.92). Catalysed by 5-dehydro-2-deoxygluconokinase: iolC (QPK07_04120).
- Benzoyl phosphate <=> Benzoate. Benzoyl phosphate + H2O <=> Benzoate + Orthophosphate (R01421, EC 3.6.1.7). Catalysed by acylphosphatase: QPK07_11845.
- Cholesterol <=> Cholest-4-en-3-one. Cholesterol + Oxygen <=> Cholest-4-en-3-one + Hydrogen peroxide (R01459, EC 1.1.3.6). Catalysed by cholesterol oxidase: QPK07_16290.
- D-Glucuronate <=> D-Fructuronate (R01482, EC 5.3.1.12). Catalysed by glucuronate isomerase: uxaC.
- Pyridoxine <=> Pyridoxal. Pyridoxine + NADP+ <=> Pyridoxal + NADPH + H+ (R01708, EC 1.1.1.65). Catalysed by pyridoxine 4-dehydrogenase: QPK07_05775, QPK07_16405.
- Pyridoxamine <=> Pyridoxal. Pyridoxamine + H2O + Oxygen <=> Pyridoxal + Ammonia + Hydrogen peroxide (R01710, EC 1.4.3.5). Catalysed by pyridoxamine 5'-phosphate oxidase: QPK07_12665.
- Pyridoxine <=> Pyridoxal. Pyridoxine + Oxygen <=> Pyridoxal + Hydrogen peroxide (R01711, EC 1.4.3.5). Catalysed by pyridoxamine 5'-phosphate oxidase: QPK07_12665.
- L-Homoserine <=> O-Phospho-L-homoserine. ATP + L-Homoserine <=> ADP + O-Phospho-L-homoserine (R01771, EC 2.7.1.39). Catalysed by homoserine kinase: thrB (QPK07_09545).
- O-Phospho-L-homoserine <=> L-Threonine. O-Phospho-L-homoserine + H2O <=> L-Threonine + Orthophosphate (R01466, EC 4.2.3.1). Catalysed by threonine synthase: thrC (QPK07_09550).
- L-Threonine <=> Glycine. L-Threonine <=> Glycine + Acetaldehyde (R00751, EC 4.1.2.48). Catalysed by threonine aldolase: QPK07_12225.
- L-Homoserine <=> L-Aspartate 4-semialdehyde. L-Homoserine + NAD+ <=> L-Aspartate 4-semialdehyde + NADH + H+ (R01773, EC 1.1.1.3). Catalysed by homoserine dehydrogenase: QPK07_09555.
- L-Homoserine <=> L-Aspartate 4-semialdehyde. L-Homoserine + NADP+ <=> L-Aspartate 4-semialdehyde + NADPH + H+ (R01775, EC 1.1.1.3). Catalysed by homoserine dehydrogenase: QPK07_09555.
- L-Homoserine <=> O-Succinyl-L-homoserine. Succinyl-CoA + L-Homoserine <=> CoA + O-Succinyl-L-homoserine (R01777, EC 2.3.1.46). Catalysed by homoserine O-acetyltransferase/O-succinyltransferase: QPK07_09775.
- D-Mannonate <=> D-Fructuronate. D-Mannonate + NAD+ <=> D-Fructuronate + NADH + H+ (R02454, EC 1.1.1.57). Catalysed by fructuronate reductase: QPK07_03865.
- epsilon-Caprolactone <=> 6-Hydroxyhexanoic acid. epsilon-Caprolactone + H2O <=> 6-Hydroxyhexanoic acid (R03751, EC 3.1.1.17). Catalysed by gluconolactonase: QPK07_01390.
- N-Succinyl-LL-2,6-diaminoheptanedioate <=> LL-2,6-Diaminoheptanedioate. N-Succinyl-LL-2,6-diaminoheptanedioate + H2O <=> Succinate + LL-2,6-Diaminoheptanedioate (R02734, EC 3.5.1.18). Catalysed by succinyl-diaminopimelate desuccinylase: dapE (QPK07_04455).
- LL-2,6-Diaminoheptanedioate <=> meso-2,6-Diaminoheptanedioate (R02735, EC 5.1.1.7). Catalysed by diaminopimelate epimerase: dapF (QPK07_05675).
- meso-2,6-Diaminoheptanedioate <=> L-Lysine. meso-2,6-Diaminoheptanedioate <=> L-Lysine + CO2 (R00451, EC 4.1.1.20). Catalysed by diaminopimelate decarboxylase: lysA (QPK07_09560).
- D-Fructose <=> D-Fructose 1-phosphate. Protein N(pi)-phospho-L-histidine + D-Fructose <=> Protein histidine + D-Fructose 1-phosphate (R03232, EC 2.7.1.202). Catalysed by fructose PTS system EIIBC or EIIC component: QPK07_02560.
- D-Allose 6-phosphate <=> D-Allulose 6-phosphate (R09030, EC 5.3.1.6). Catalysed by ribose 5-phosphate isomerase B: QPK07_05070, QPK07_12195.
- 7-Methyl-3-oxo-6-octenoyl-CoA <=> 5-Methylhex-4-enoyl-CoA + Acetyl-CoA. 7-Methyl-3-oxo-6-octenoyl-CoA + CoA <=> 5-Methylhex-4-enoyl-CoA + Acetyl-CoA (R08091, EC 2.3.1.16). Catalysed by acetyl-CoA acyltransferase: QPK07_07610.
- 5-Methyl-3-oxo-4-hexenoyl-CoA <=> 3-Methylcrotonyl-CoA. 5-Methyl-3-oxo-4-hexenoyl-CoA + CoA <=> 3-Methylcrotonyl-CoA + Acetyl-CoA (R08095, EC 2.3.1.16). Catalysed by acetyl-CoA acyltransferase: QPK07_07610.
- O-Phospho-L-serine <=> 3-Phosphonooxypyruvate. O-Phospho-L-serine + 2-Oxoglutarate <=> 3-Phosphonooxypyruvate + L-Glutamate (R04173, EC 2.6.1.52). Catalysed by phosphoserine aminotransferase: serC (QPK07_14620).
- 2,3,4,5-Tetrahydrodipicolinate <=> (2S,4S)-4-Hydroxy-2,3,4,5-tetrahydrodipicolinate. 2,3,4,5-Tetrahydrodipicolinate + NAD+ + H2O <=> (2S,4S)-4-Hydroxy-2,3,4,5-tetrahydrodipicolinate + NADH + H+ (R04198, EC 1.17.1.8). Catalysed by 4-hydroxy-tetrahydrodipicolinate reductase: QPK07_05580.
- 2,3,4,5-Tetrahydrodipicolinate <=> (2S,4S)-4-Hydroxy-2,3,4,5-tetrahydrodipicolinate. 2,3,4,5-Tetrahydrodipicolinate + NADP+ + H2O <=> (2S,4S)-4-Hydroxy-2,3,4,5-tetrahydrodipicolinate + NADPH + H+ (R04199, EC 1.17.1.8). Catalysed by 4-hydroxy-tetrahydrodipicolinate reductase: QPK07_05580.
- 2,3,4,5-Tetrahydrodipicolinate <=> N-Succinyl-2-L-amino-6-oxoheptanedioate. Succinyl-CoA + 2,3,4,5-Tetrahydrodipicolinate + H2O <=> CoA + N-Succinyl-2-L-amino-6-oxoheptanedioate (R04365, EC 2.3.1.117). Catalysed by 2,3,4,5-tetrahydropyridine-2,6-dicarboxylate N-succinyltransferase: dapD (QPK07_04450).
- N-Succinyl-LL-2,6-diaminoheptanedioate <=> N-Succinyl-2-L-amino-6-oxoheptanedioate. N-Succinyl-LL-2,6-diaminoheptanedioate + 2-Oxoglutarate <=> N-Succinyl-2-L-amino-6-oxoheptanedioate + L-Glutamate (R04475, EC 2.6.1.17). Catalysed by acetylornithine/N-succinyldiaminopimelate aminotransferase: QPK07_14295; N-succinyldiaminopimelate aminotransferase: QPK07_04605.
- 3-Sulfocatechol <=> 2-Hydroxymuconate. 3-Sulfocatechol + Oxygen + H2O <=> 2-Hydroxymuconate + Sulfite (R07795, EC 1.13.11.2). Catalysed by catechol 2,3-dioxygenase: QPK07_02925.
- 3-Vinylcatechol <=> 2-Hydroxy-6-oxoocta-2,4,7-trienoate. 3-Vinylcatechol + Oxygen <=> 2-Hydroxy-6-oxoocta-2,4,7-trienoate (R05404, EC 1.13.11.2). Catalysed by catechol 2,3-dioxygenase: QPK07_02925.
- Benzoylacetyl-CoA <=> Benzoyl-CoA. Benzoylacetyl-CoA + CoA <=> Benzoyl-CoA + Acetyl-CoA (R05506, EC 2.3.1.16). Catalysed by acetyl-CoA acyltransferase: QPK07_07610.
- Phenylpropanoate <=> cis-3-(Carboxy-ethyl)-3,5-cyclo-hexadiene-1,2-diol. Phenylpropanoate + Oxygen + NADH + H+ <=> cis-3-(Carboxy-ethyl)-3,5-cyclo-hexadiene-1,2-diol + NAD+ (R06782, EC 1.14.12.19). Catalysed by 3-phenylpropionate/trans-cinnamate dioxygenase ferredoxin reductase component: QPK07_01750; 3-phenylpropionate/trans-cinnamate dioxygenase ferredoxin component: QPK07_08820.
- 4-Chlorocatechol <=> 5-Chloro-2-hydroxymuconic semialdehyde. 4-Chlorocatechol + Oxygen <=> 5-Chloro-2-hydroxymuconic semialdehyde (R05406, EC 1.13.11.2). Catalysed by catechol 2,3-dioxygenase: QPK07_02925.
- D-Mannonate <=> 2-Dehydro-3-deoxy-D-gluconate. D-Mannonate <=> 2-Dehydro-3-deoxy-D-gluconate + H2O (R05606, EC 4.2.1.8). Catalysed by mannonate dehydratase: QPK07_03870.
- N-Cyclohexylformamide <=> Cyclohexyl isocyanide. N-Cyclohexylformamide <=> Cyclohexyl isocyanide + H2O (R05771, EC 4.2.1.103). Catalysed by cyclohexyl-isocyanide hydratase: QPK07_11770.
- 2-Phenylacetamide <=> Phenylacetic acid. 2-Phenylacetamide + H2O <=> Phenylacetic acid + Ammonia (R02540, EC 3.5.1.4). Catalysed by amidase: QPK07_03405, QPK07_04280, QPK07_07990, QPK07_08655, QPK07_09680.
- Benzamide <=> Benzoate. Benzamide + H2O <=> Benzoate + Ammonia (R05590, EC 3.5.1.4). Catalysed by amidase: QPK07_03405, QPK07_04280, QPK07_07990, QPK07_08655, QPK07_09680.
- Trinitrotoluene <=> 4-Hydroxylamino-2,6-dinitrotoluene. Trinitrotoluene + 2 NADPH + 2 H+ <=> 4-Hydroxylamino-2,6-dinitrotoluene + 2 NADP+ + H2O (R08014, EC 1.-.-.-). Catalysed by N-ethylmaleimide reductase: QPK07_12570.
- Trinitrotoluene <=> 4-Hydroxylamino-2,6-dinitrotoluene. Trinitrotoluene + 2 NADH + 2 H+ <=> 4-Hydroxylamino-2,6-dinitrotoluene + 2 NAD+ + H2O (R08017, EC 1.-.-.-). Catalysed by N-ethylmaleimide reductase: QPK07_12570.
- Trinitrotoluene <=> 2-Hydroxylamino-4,6-dinitrotoluene. Trinitrotoluene + 2 NADH + 2 H+ <=> 2-Hydroxylamino-4,6-dinitrotoluene + 2 NAD+ + H2O (R08042, EC 1.-.-.-). Catalysed by N-ethylmaleimide reductase: QPK07_12570.
- L-Fucose <=> L-Fucono-1,5-lactone. L-Fucose + NAD+ <=> L-Fucono-1,5-lactone + NADH + H+ (R08926, EC 1.1.1.122). Catalysed by D-threo-aldose 1-dehydrogenase: QPK07_14530.
- L-Fucono-1,5-lactone <=> L-Fuconate. L-Fucono-1,5-lactone + H2O <=> L-Fuconate (R10689, EC 3.1.1.120). Catalysed by L-fucono-1,5-lactonase: QPK07_14505.
- L-Fuconate <=> 2-Dehydro-3-deoxy-L-fuconate. L-Fuconate <=> 2-Dehydro-3-deoxy-L-fuconate + H2O (R03688, EC 4.2.1.68). Catalysed by L-fuconate dehydratase: QPK07_14560.
- 1D-chiro-Inositol <=> 1-Keto-D-chiro-inositol. 1D-chiro-Inositol + NAD+ <=> 1-Keto-D-chiro-inositol + NADH + H+ (R09951, EC 1.1.1.369). Catalysed by myo-inositol 2-dehydrogenase / D-chiro-inositol 1-dehydrogenase: QPK07_04150.
- Methanesulfonic acid <=> Sulfite. Methanesulfonic acid + Reduced FMN + Oxygen <=> FMN + Sulfite + H2O + Formaldehyde (R10206, EC 1.14.14.34, 1.14.14.5). Catalysed by FMN reductase: QPK07_05530, QPK07_11805.
- 3,24-Dioxocholest-4-en-26-oyl-CoA <=> 3-Oxochol-4-en-24-oyl-CoA. 3,24-Dioxocholest-4-en-26-oyl-CoA + CoA <=> 3-Oxochol-4-en-24-oyl-CoA + Propanoyl-CoA (R13467, EC 2.3.1.16). Catalysed by acetyl-CoA acyltransferase: QPK07_07610.
- 3,22-Dioxochol-4-en-24-oyl-CoA <=> 3-Oxopregnene-20-carboxyl-CoA. 3,22-Dioxochol-4-en-24-oyl-CoA + CoA <=> 3-Oxopregnene-20-carboxyl-CoA + Acetyl-CoA (R13471, EC 2.3.1.16). Catalysed by acetyl-CoA acyltransferase: QPK07_07610.
- 3-[(3aS,4S,5R,7aS)-5-Hydroxy-7a-methyl-1-oxooctahydro-1H-inden-4-yl]-3-oxopropanoyl-CoA <=> (3aS,4S,5R,7aS)-5-Hydroxy-7a-methyl-1-oxooctahydro-1H-indene-4-carboxyl-CoA + Acetyl-CoA. 3-[(3aS,4S,5R,7aS)-5-Hydroxy-7a-methyl-1-oxooctahydro-1H-inden-4-yl]-3-oxopropanoyl-CoA + CoA <=> (3aS,4S,5R,7aS)-5-Hydroxy-7a-methyl-1-oxooctahydro-1H-indene-4-carboxyl-CoA + Acetyl-CoA (R13479, EC 2.3.1.16). Catalysed by acetyl-CoA acyltransferase: QPK07_07610.
- 9-Carboxy-6-methyl-3,7-dioxononanoyl-CoA <=> 7-Carboxy-4-methyl-5-oxoheptanoyl-CoA. 9-Carboxy-6-methyl-3,7-dioxononanoyl-CoA + CoA <=> 7-Carboxy-4-methyl-5-oxoheptanoyl-CoA + Acetyl-CoA (R13483, EC 2.3.1.16). Catalysed by acetyl-CoA acyltransferase: QPK07_07610.

Other genes on the map:
- QPK07_13060: LLM class flavin-dependent oxidoreductase [K17228; EC 1.14.14.35]

The pathway described above: Microbial metabolism in diverse environments - Curtobacterium citreum
KEGG pathway ccit01120

Modules complete in this genome:
- Formaldehyde assimilation, ribulose monophosphate pathway (M00345)
- Pentose phosphate pathway (Pentose phosphate cycle) (M00004)
- Pentose phosphate pathway, oxidative phase, glucose-6P => ribulose-5P (M00006)
- Pentose phosphate pathway, non-oxidative phase, fructose-6P => ribose-5P (M00007)
- Phosphate acetyltransferase-acetate kinase pathway, acetyl-CoA => acetate (M00579)
